Drug metabolism - other enzymes in Chlamydia pneumoniae
Subsystem of 83558.19 (emmamglass/Bacterial_Pathogens_GENRE_Database), a genome-scale metabolic model of Chlamydia pneumoniae. It holds 4 reactions and 6 genes.
The model file names no subsystems; reactions are grouped by the subsystem or pathway that their identifiers have in BiGG, VMH, KEGG or MetaCyc, so a group may be only a fragment of its pathway.
Identifiers like bbd:Belba_1216 are KEGG genes, often of other species, which seem to stand in for this genome's matching genes.

1. 6-thioinosine 5'-monophosphate:NAD+ oxidoreductase (rxn11768_c), EC 1.1.1.205
   6-Thioinosine 5'-monophosphate + H2O + NAD <-> 6-Thioxanthine 5'-monophosphate + NADH + H+  (cytosol)
   Genes: cpj:guaB or haxi:HAALTHF_52190n or bbd:Belba_1216

2. 6-Thioxanthine 5'-Monophosphate:L-Glutamine Amido-Ligase (Amp-Forming) (rxn11772_c), EC 6.3.5.2
   H2O + ATP + L-Glutamine + 6-Thioxanthine 5'-monophosphate <-> 6-Thioguanosine monophosphate + PPi + AMP + L-Glutamate + 3 H+  (cytosol)
   Genes: cpn:CPn0171

3. 5'-deoxy-5-fluorocytidine aminohydrolase (rxn11749_c), EC 3.5.4.5
   5'-Deoxy-5-fluorocytidine + H2O + H+ <-> Doxifluridine + NH3  (cytosol)
   Genes: dau:Daud_2046

4. ATP:5-fluorouridine 5'-phosphotransferase (rxn11760_c), EC 2.7.1.48
   5-Fluorouridine + ATP <-> 5-Fluorouridine monophosphate + ADP + H+  (cytosol)
   Genes: cpn:CPn0735

Genes: cpj:guaB, haxi:HAALTHF_52190n, bbd:Belba_1216, dau:Daud_2046, cpn:CPn0171, cpn:CPn0735